One subsystem of Model Exported from COBRA Toolbox (bnsb-lab-iith/NAViFluX), a genome-scale metabolic model of an organism or community that the file does not name: 24 reactions and 29 genes.

- 4-Hydroxy-2-oxoglutarate ⇌ Pyruvate + Glyoxylate in the unknownCompartment4. 4-Hydroxy-2-oxoglutarate <=> Pyruvate + Glyoxylate, encoded by CNAG_03280 or CNAG_04346 or CNAG_03280.
- H2O + Acetyl-CoA + Glyoxylate → CoA + (S)-Malate in the unknownCompartment4. Acetyl-CoA + H2O + Glyoxylate => (S)-Malate + CoA, encoded by CNAG_04713 or CNAG_05653.
- NADH + Glyoxylate + H+ → NAD+ + Glycolate in the unknownCompartment4. NADH + Glyoxylate + H+ => NAD+ + Glycolate, encoded by CNAG_01794 or CNAG_04085 or CNAG_03011 or CNAG_04085 or CNAG_00836 or CNAG_01777.
- Oxygen + Glycolate → Hydrogen peroxide + Glyoxylate in the unknownCompartment4. Glycolate + Oxygen => Glyoxylate + Hydrogen peroxide, encoded by CNAG_01080.
- 2 Hydrogen peroxide → 2 H2O + Oxygen in the cytosol. 2 Hydrogen peroxide => 2 H2O + Oxygen, encoded by CNAG_04981 or CNAG_05015 or CNAG_05256 or CNAG_00575.
- ATP + CoA + Acetate → Diphosphate + AMP + Acetyl-CoA in the cytosol. ATP + Acetate + CoA => AMP + Diphosphate + Acetyl-CoA, encoded by CNAG_02045 or CNAG_00797.
- H2O + Acetyl-CoA + Oxaloacetate → CoA + Citrate in the cytosol. Acetyl-CoA + H2O + Oxaloacetate => Citrate + CoA, no gene assigned.
- 2 Acetyl-CoA ⇌ CoA + Acetoacetyl-CoA in the cytosol. 2 Acetyl-CoA <=> CoA + Acetoacetyl-CoA, encoded by CNAG_00490.
- NAD+ + D-Glycerate ⇌ NADH + H+ + Hydroxypyruvate in the cytosol. D-Glycerate + NAD+ <=> Hydroxypyruvate + NADH + H+, encoded by CNAG_04085 or CNAG_01794 or CNAG_03011 or CNAG_00836 or CNAG_01777 or CNAG_04085.
- Isocitrate → Succinate + Glyoxylate in the unknownCompartment4. Isocitrate => Succinate + Glyoxylate, encoded by CNAG_05303.
- ATP + H+ + Propanoyl-CoA + HCO3- → ADP + Orthophosphate + (S)-Methylmalonyl-CoA in the unknownCompartment3. ATP + HCO3- + H+ + Propanoyl-CoA => Orthophosphate + ADP + (S)-Methylmalonyl-CoA, encoded by CNAG_01680 or CNAG_01671.
- 2 Hydrogen peroxide → 2 H2O + Oxygen in the unknownCompartment4. 2 Hydrogen peroxide => 2 H2O + Oxygen, encoded by CNAG_00575 or CNAG_04981 or CNAG_05256 or CNAG_05015.
- 2 Acetyl-CoA ⇌ CoA + Acetoacetyl-CoA in the unknownCompartment3. 2 Acetyl-CoA <=> CoA + Acetoacetyl-CoA, encoded by CNAG_02918 or CNAG_00490 or CNAG_00524.
- H2O + L-Formylkynurenine ⇌ Formate + L-Kynurenine in the cytosol. L-Formylkynurenine + H2O <=> Formate + L-Kynurenine, no gene assigned.
- NAD+ + Formate → NADH + CO2 + H+ in the cytosol. Formate + NAD+ => H+ + CO2 + NADH, encoded by CNAG_06672.
- NAD+ + D-Glycerate ⇌ NADH + H+ + Hydroxypyruvate in the unknownCompartment3. D-Glycerate + NAD+ <=> Hydroxypyruvate + NADH + H+, encoded by CNAG_03011 or CNAG_04085 or CNAG_01794 or CNAG_00836 or CNAG_04085 or CNAG_01777.
- ATP + Ammonia + L-Glutamate → ADP + Orthophosphate + L-Glutamine in the cytosol. ATP + L-Glutamate + Ammonia => ADP + Orthophosphate + L-Glutamine, encoded by CNAG_00457 or CNAG_00457.
- H2O + Glycine + 5,10-Methylenetetrahydrofolate ⇌ L-Serine + Tetrahydrofolate in the cytosol. H2O + Glycine + 5,10-Methylenetetrahydrofolate <=> L-Serine + Tetrahydrofolate, encoded by CNAG_04601.
- H2O + L-Malyl-CoA ⇌ CoA + (S)-Malate in the unknownCompartment3. L-Malyl-CoA + H2O <=> (S)-Malate + CoA, encoded by CNAG_04713.
- NAD+ + (S)-Malate ⇌ NADH + Oxaloacetate + H+ in the unknownCompartment3. (S)-Malate + NAD+ <=> Oxaloacetate + NADH + H+, encoded by CNAG_03266 or CNAG_03225.
- H2O + Acetyl-CoA + Oxaloacetate → CoA + Citrate in the unknownCompartment3. Acetyl-CoA + H2O + Oxaloacetate => Citrate + CoA, encoded by CNAG_00061.
- Citrate ⇌ H2O + cis-Aconitate in the unknownCompartment3. Citrate <=> cis-Aconitate + H2O, encoded by CNAG_03427 or CNAG_03427.
- Isocitrate ⇌ H2O + cis-Aconitate in the unknownCompartment3. Isocitrate <=> cis-Aconitate + H2O, encoded by CNAG_03427 or CNAG_03427.
- NAD+ + (S)-Malate ⇌ NADH + Oxaloacetate + H+ in the cytosol. (S)-Malate + NAD+ <=> Oxaloacetate + NADH + H+, encoded by CNAG_03225 or CNAG_03266.

Genes: CNAG_01080, CNAG_03280, CNAG_04346, CNAG_04981, CNAG_05015, CNAG_05256, CNAG_00575, CNAG_03266, CNAG_03225, CNAG_04713, CNAG_05653, CNAG_03427, CNAG_01794, CNAG_04085, CNAG_03011, CNAG_00836, CNAG_01777, CNAG_02045, CNAG_00797, CNAG_05303, CNAG_01680, CNAG_01671, CNAG_02918, CNAG_00490, CNAG_00524, CNAG_00457, CNAG_04601, CNAG_06672, CNAG_00061

Subsystem: Glyoxylate and dicarboxylate metabolism